Tryptophan metabolism in an organism or community that the file does not name
Subsystem of bin81.mdl (vicru93/Community-scale-metabolic-modelling-in-AD), a genome-scale metabolic model of an organism or community that the file does not name. It holds 3 reactions and 2 genes.
The model file names no subsystems; reactions are grouped by the subsystem or pathway that their identifiers have in BiGG, VMH, KEGG or MetaCyc, so a group may be only a fragment of its pathway.

- H2O + L-Tryptophan -> NH3 + Pyruvate + indol in the cytosol. L-tryptophan indole-lyase (deaminating; pyruvate-forming) (EC 4.1.99.1), encoded by bin81.fa_assembly.RAST.CDS.1445 and bin81.fa_assembly.RAST.CDS.1445_mRNA.
- 2-Amino-3-carboxymuconate semialdehyde -> H2O + Quinolinate in the cytosol. rxn02989, no gene assigned.
- NADH + CO2 + Glutaryl-CoA -> NAD + CoA + H+ + 2-Oxoadipate in the cytosol. 2-oxoadipate dehydrogenase complex (EC 1.2.4.2, 1.8.1.4, 2.3.1.61), no gene assigned.